One subsystem of bin_148 (David-Lee86/min-com-choc), a genome-scale metabolic model of an organism or community that the file does not name: 6 reactions and 16 genes.

reaction | equation | compartment | EC | gene rule | PMID
Carbon-dioxide:L-glutamine amido-ligase (ADP-forming, | 2 ATP + L-glutamine + hydrogencarbonate + H2O -> L-glutamate + carbamoyl phosphate + 2 ADP + phosphate + 2 H+ | cytosol | - | (bin_148_contig6_92317_92796_+) or (bin_148_contig6_91667_92281_+) or (bin_148_contig6_92813_94918_+) or (bin_148_contig6_90153_91559_+) | -
Carbamoyl-phosphate:L-aspartate carbamoyltransferase | L-aspartate + carbamoyl phosphate -> H+ + N-carbamoyl-L-aspartate + phosphate | cytosol | - | (bin_148_contig6_331525_331707_+) or (bin_148_contig6_331713_332414_+) | -
(S)-Dihydroorotate amidohydrolase | H+ + N-carbamoyl-L-aspartate -> (S)-dihydroorotate + H2O | cytosol | - | (bin_148_contig6_333057_333326_+) or (bin_148_contig6_333401_333700_+) or (bin_148_contig4_182015_182314_-) or (bin_148_contig6_332596_333060_+) or (bin_148_contig4_181500_182000_-) or (bin_148_contig4_180974_181309_-) | -
dihydoorotic acid dehydrogenase (quinone8) | an electron-transfer quinone + (S)-dihydroorotate -> an electron-transfer quinol + orotate | cytosol | - | (bin_148_contig3_29280_30248_-) or (bin_148_contig3_29104_29343_-) | -
Orotidine-5'-phosphate:pyrophosphate phosphoribosyltransferase | 5-phospho-α-D-ribose 1-diphosphate + orotate -> orotidine 5'-phosphate + diphosphate | cytosol | - | bin_148_contig5_229064_229729_+ | -
Orotidine-5'-phosphate carboxy-lyase | H+ + orotidine 5'-phosphate -> CO2 + UMP | cytosol | - | bin_148_contig10_20390_21094_+ | -

Subsystem: UMP biosynthesis I